One subsystem of Path2Models BMID000000141887, a genome-scale metabolic model of Frankia alni (strain ACN14a): 37 reactions and 73 genes.
The model assigns no subsystems; reactions are grouped by the KEGG pathway of their KEGG reaction, so a group may be only a fragment of its pathway. Arrows are two-way because the pipeline did not curate directions.

1. L-2,4-diaminobutyrate:2-oxoglutarate 4-aminotransferase, EC 2.6.1.-, 2.6.1.76
   2-oxoglutarate + L-2,4-diazaniumylbutyrate ⇌ L-aspartate 4-semialdehyde + L-glutamate  (intracellular)
   Genes: FRAAL6421 or MetaCyc_GJ82_6316_MONOMER
   KEGG R06977

2. L-Aspartate-4-semialdehyde:NADP+ oxidoreductase (phosphorylating), EC 1.2.1.11
   H(+) + 4-phosphonato-L-aspartic acid(2-) + NADPH ⇌ L-aspartate 4-semialdehyde + NADP(+) + phosphate  (intracellular)
   Genes: FRAAL0604 or FRAAL2412 or MetaCyc_GJ82_595_MONOMER or MetaCyc_GJ82_2374_MONOMER
   KEGG R02291

3. L-Homoserine:NAD+ oxidoreductase, EC 1.1.1.3
   H(+) + NADH(2-) + L-aspartate 4-semialdehyde ⇌ L-homoserine zwitterion + NAD(+)  (intracellular)
   Genes: FRAAL5951
   KEGG R01773

4. ATP:L-homoserine O-phosphotransferase, EC 2.7.1.39
   H(+) + O-phosphonato-L-homoserine(2-) + ADP ⇌ ATP + L-homoserine zwitterion  (intracellular)
   Genes: FRAAL5949 or MetaCyc_GJ82_5848_MONOMER
   KEGG R01771

5. L-homoserine:NADP+ oxidoreductase, EC 1.1.1.3
   H(+) + L-aspartate 4-semialdehyde + NADPH ⇌ L-homoserine zwitterion + NADP(+)  (intracellular)
   Genes: FRAAL5951 or MetaCyc_GJ82_5850_MONOMER
   KEGG R01775

6. p-Cumic alcohol:NADP+ oxidoreductase, EC 1.2.1.8
   H2O + betaine aldehyde + NADP(+) ⇌ 2 H(+) + betaine + NADPH  (intracellular)
   Genes: FRAAL6022
   KEGG R02566

7. p-cumic alcohol:NAD+ oxidoreductase, EC 1.2.1.3, 1.2.1.8
   H2O + betaine aldehyde + NAD(+) ⇌ 2 H(+) + NADH(2-) + betaine  (intracellular)
   Genes: FRAAL6022
   KEGG R02565

8. Trimethylaminoacetate:L-homosysteine S-methyltransferase, EC 2.1.1.5
   homocysteine zwitterion + betaine ⇌ N,N-dimethylglycine zwitterion + L-methionine zwitterion  (intracellular)
   Genes: FRAAL0172
   KEGG R02821

9. 3-Phospho-D-glycerate:NAD+ 2-oxidoreductase, EC 1.1.1.95
   H(+) + NADH(2-) + 3-phospho-hydroxypyruvate ⇌ 3-phospho-D-glycerate + NAD(+)  (intracellular)
   Genes: FRAAL5848 or FRAAL6376 or MetaCyc_GJ82_5752_MONOMER or MetaCyc_GJ82_6272_MONOMER
   KEGG R01513

10. 2-Phospho-D-glycerate 2,3-phosphomutase, EC 5.4.2.1, 5.4.2.4
   3-phospho-D-glycerate ⇌ 2-phospho-D-glycerate  (intracellular)
   Genes: FRAAL0174 or FRAAL0964 or FRAAL1530 or FRAAL1939 or FRAAL5405 or MetaCyc_GJ82_169_MONOMER or MetaCyc_GJ82_946_MONOMER or MetaCyc_GJ82_979_MONOMER or MetaCyc_GJ82_1504_MONOMER or MetaCyc_GJ82_1904_MONOMER or MetaCyc_GJ82_5319_MONOMER
   KEGG R01518

11. ATP:(R)-glycerate 2-phosphotransferase, EC 2.7.1.165, 2.7.1.31
   H(+) + 2-phospho-D-glycerate + ADP ⇌ D-glycerate + ATP  (intracellular)
   Genes: MetaCyc_GJ82_5934_MONOMER
   KEGG R08572

12. ATP:(R)-glycerate 3-phosphotransferase, EC 2.7.1.31
   H(+) + 3-phospho-D-glycerate + ADP ⇌ D-glycerate + ATP  (intracellular)
   Genes: FRAAL6785 or MetaCyc_GJ82_5934_MONOMER or MetaCyc_GJ82_6681_MONOMER
   KEGG R01514

13. D-Glycerate:NADP+ 2-oxidoreductase, EC 1.1.1.79, 1.1.1.81, 1.1.1.92
   H(+) + 3-hydroxypyruvate + NADPH ⇌ D-glycerate + NADP(+)  (intracellular)
   KEGG R01392

14. dihydrolipoylprotein:NAD+ oxidoreductase, EC 1.8.1.4
   H(+) + NADH(2-) + lipoylprotein ⇌ dihydrolipoylprotein + NAD(+)  (intracellular)
   Genes: FRAAL1206 or FRAAL3607 or FRAAL5151
   KEGG R03815

15. S-aminomethyldihydrolipoylprotein:(6S)-tetrahydrofolate aminomethyltransferase (ammonia-forming), EC 2.1.2.10
   NH4(+) + dihydrolipoylprotein + (6R)-5,10-methylenetetrahydrofolate ⇌ (6S)-5,6,7,8-tetrahydrofolate + S(8)-aminomethyldihydrolipoylprotein  (intracellular)
   Genes: FRAAL5148 or FRAAL1125 or FRAAL5942
   KEGG R04125

16. glycine:lipoylprotein oxidoreductase (decarboxylating and acceptor-aminomethylating), EC 1.4.4.2
   CO(2) + S(8)-aminomethyldihydrolipoylprotein ⇌ glycine + lipoylprotein  (intracellular)
   Genes: FRAAL6434
   KEGG R03425

17. L-Allothreonine acetaldehyde-lyase, EC 4.1.2.48, 4.1.2.49, 4.1.2.5
   glycine + acetaldehyde ⇌ L-allothreonine zwitterion  (intracellular)
   Genes: FRAAL0384
   KEGG R06171

18. sarcosine:oxygen oxidoreductase (demethylating), EC 1.5.3.1
   H2O + sarcosine + dioxygen ⇌ hydrogen peroxide + glycine + formaldehyde  (intracellular)
   Genes: FRAAL1891 or FRAAL4450 or MetaCyc_GJ82_1856_MONOMER or MetaCyc_GJ82_4385_MONOMER
   KEGG R00610

19. sarcosine:electron-transfer flavoprotein oxidoreductase (demethylating), EC 1.5.8.3
   H2O + Electron-transferring flavoprotein + sarcosine ⇌ a reduced electron-transfer flavoprotein + glycine + formaldehyde  (intracellular)
   Genes: FRAAL1891 or FRAAL4450
   KEGG R00611

20. 5,10-Methylenetetrahydrofolate:glycine hydroxymethyltransferase, EC 2.1.2.1
   (6R)-5,10-methylenetetrahydrofolate + H2O + glycine ⇌ L-serine + (6S)-5,6,7,8-tetrahydrofolate  (intracellular)
   Genes: FRAAL1125 or FRAAL5942 or FRAAL5148 or MetaCyc_GJ82_1108_MONOMER or MetaCyc_GJ82_5842_MONOMER
   KEGG R00945

21. L-serine hydro-lyase (adding homocysteine; L-cystathionine-forming), EC 4.2.1.22
   H2O + L-cystathionine dizwitterion ⇌ homocysteine zwitterion + L-serine  (intracellular)
   Genes: FRAAL0784
   KEGG R01290

22. L-serine ammonia-lyase, EC 4.2.1.13, 4.3.1.15, 4.3.1.17, 4.3.1.19
   NH4(+) + pyruvate ⇌ L-serine  (intracellular)
   Genes: FRAAL1151 or FRAAL3883
   KEGG R00220

23. L-serine hydro-lyase [adding 1-C-(indol-3-yl)glycerol 3-phosphate; L-tryptophan and glyceraldehyde-3-phosphate-forming], EC 4.2.1.20
   H2O + D-glyceraldehyde 3-phosphate + L-tryptophan zwitterion ⇌ L-serine + (1S,2R)-1-C-(indol-3-yl)glycerol 3-phosphate(2-)  (intracellular)
   Genes: FRAAL4681 or FRAAL4682 or FRAAL4967 or FRAAL4968 or MetaCyc_GJ82_4613_MONOMER or MetaCyc_GJ82_4614_MONOMER or MetaCyc_GJ82_4897_MONOMER or MetaCyc_GJ82_4898_MONOMER
   KEGG R02722

24. L-serine hydro-lyase (adding hydrogen sulfide, L-cysteine-forming), EC 4.2.1.22, 4.4.1.1
   H2O + L-cysteine zwitterion ⇌ H(+) + L-serine + hydrogen sulfide  (intracellular)
   Genes: FRAAL0784
   KEGG R00891

25. L-Serine:glyoxylate aminotransferase, EC 2.6.1.45
   L-serine + glyoxylate ⇌ glycine + 3-hydroxypyruvate  (intracellular)
   Genes: FRAAL1125 or FRAAL5942
   KEGG R00588

26. L-threonine acetaldehyde-lyase (glycine-forming), EC 4.1.2.48, 4.1.2.5
   glycine + acetaldehyde ⇌ L-threonine zwitterion  (intracellular)
   Genes: FRAAL0384 or MetaCyc_GJ82_379_MONOMER
   KEGG R00751

27. L-threonine ammonia-lyase (2-oxobutanoate-forming), EC 4.3.1.19
   NH4(+) + 2-oxobutanoate ⇌ L-threonine zwitterion  (intracellular)
   Genes: FRAAL1151 or FRAAL3883 or MetaCyc_GJ82_1131_MONOMER or MetaCyc_GJ82_3829_MONOMER
   KEGG R00996

28. O-phospho-L-homoserine phosphate-lyase (adding water;L-threonine-forming), EC 4.2.3.1, 4.2.99.2
   O-phosphonato-L-homoserine(2-) + H2O ⇌ L-threonine zwitterion + phosphate  (intracellular)
   Genes: FRAAL5950 or FRAAL6700 or MetaCyc_GJ82_5849_MONOMER or MetaCyc_GJ82_6597_MONOMER
   KEGG R01466

29. L-threonine:NAD+ oxidoreductase, EC 1.1.1.103
   2 H(+) + NADH(2-) + L-2-amino-3-oxobutanoate ⇌ L-threonine zwitterion + NAD(+)  (intracellular)
   KEGG R01465

30. Acetyl-CoA:glycine C-acetyltransferase, EC 2.3.1.29, 2.3.1.37
   H(+) + CoA + L-2-amino-3-oxobutanoate ⇌ acetyl-CoA(4-) + glycine  (intracellular)
   Genes: MetaCyc_GJ82_5872_MONOMER
   KEGG R00371

31. O-phospho-L-serine phosphohydrolase, EC 3.1.3.2, 3.1.3.26, 3.1.3.3, 3.1.3.8
   H2O + O-phospho-L-serine ⇌ L-serine + phosphate  (intracellular)
   Genes: MetaCyc_GJ82_960_MONOMER
   KEGG R00582

32. 3-Phosphoserine:2-oxoglutarate aminotransferase, EC 2.6.1.52
   2-oxoglutarate + O-phospho-L-serine ⇌ 3-phospho-hydroxypyruvate + L-glutamate  (intracellular)
   Genes: FRAAL0110 or MetaCyc_GJ82_108_MONOMER
   KEGG R04173

33. S-Adenosyl-L-methionine:guanidinoacetate N-methyltransferase, EC 2.1.1.2
   H(+) + S-adenosyl-L-homocysteine + creatine zwitterion ⇌ S-adenosyl-L-methionine + guanidinoacetic acid zwitterion  (intracellular)
   Genes: FRAAL4941 or MetaCyc_GJ82_4871_MONOMER
   KEGG R01883

34. ATP:L-aspartate 4-phosphotransferase, EC 2.7.2.4
   ATP + L-aspartate(1-) ⇌ 4-phosphonato-L-aspartic acid(2-) + ADP  (intracellular)
   Genes: FRAAL0605 or FRAAL2411 or MetaCyc_GJ82_596_MONOMER or MetaCyc_GJ82_2373_MONOMER
   KEGG R00480

35. aminoacetone:oxygen oxidoreductase(deaminating), EC 1.4.3.21, 1.4.3.4
   NH4(+) + hydrogen peroxide + methylglyoxal ⇌ ammonioacetone + H2O + dioxygen  (intracellular)
   KEGG R02529

36. L-2,4-diaminobutanoate carboxy-lyase, EC 4.1.1.86
   H(+) + L-2,4-diazaniumylbutyrate ⇌ CO(2) + propane-1,3-diamine  (intracellular)
   Genes: MetaCyc_GJ82_6317_MONOMER
   KEGG R07650

37. Creatine amidinohydrolase, EC 3.5.3.3
   H2O + creatine zwitterion ⇌ urea + sarcosine  (intracellular)
   KEGG R01566

Genes: FRAAL0174, FRAAL0964, FRAAL1530, FRAAL1939, FRAAL5405, MetaCyc_GJ82_169_MONOMER, MetaCyc_GJ82_946_MONOMER, MetaCyc_GJ82_979_MONOMER, MetaCyc_GJ82_1504_MONOMER, MetaCyc_GJ82_1904_MONOMER, MetaCyc_GJ82_5319_MONOMER, FRAAL6421, MetaCyc_GJ82_6316_MONOMER, FRAAL6022, FRAAL6785, MetaCyc_GJ82_5934_MONOMER, MetaCyc_GJ82_6681_MONOMER, FRAAL4941, MetaCyc_GJ82_4871_MONOMER, FRAAL5848, FRAAL6376, MetaCyc_GJ82_5752_MONOMER, MetaCyc_GJ82_6272_MONOMER, FRAAL0784, FRAAL0384, FRAAL0605, FRAAL2411, MetaCyc_GJ82_596_MONOMER, MetaCyc_GJ82_2373_MONOMER, FRAAL0110, MetaCyc_GJ82_108_MONOMER, FRAAL1891, FRAAL4450, MetaCyc_GJ82_1856_MONOMER, MetaCyc_GJ82_4385_MONOMER, FRAAL1125, FRAAL5942, FRAAL5148, MetaCyc_GJ82_1108_MONOMER, MetaCyc_GJ82_5842_MONOMER, FRAAL1151, FRAAL3883, MetaCyc_GJ82_1131_MONOMER, MetaCyc_GJ82_3829_MONOMER, MetaCyc_GJ82_379_MONOMER, FRAAL5950, FRAAL6700, MetaCyc_GJ82_5849_MONOMER, MetaCyc_GJ82_6597_MONOMER, FRAAL0604, FRAAL2412, MetaCyc_GJ82_595_MONOMER, MetaCyc_GJ82_2374_MONOMER, FRAAL5949, MetaCyc_GJ82_5848_MONOMER, FRAAL6434, FRAAL5951, MetaCyc_GJ82_5850_MONOMER, FRAAL1206, FRAAL3607, FRAAL5151, FRAAL4681, FRAAL4682, FRAAL4967, FRAAL4968, MetaCyc_GJ82_4613_MONOMER, MetaCyc_GJ82_4614_MONOMER, MetaCyc_GJ82_4897_MONOMER, MetaCyc_GJ82_4898_MONOMER, FRAAL0172, MetaCyc_GJ82_960_MONOMER, MetaCyc_GJ82_6317_MONOMER, MetaCyc_GJ82_5872_MONOMER

Subsystem: Glycine, serine and threonine metabolism